Burkholderia_SEED_model (YongNie-PKU/GSMM-models): Pentose and glucuronate interconversions
Organism: an organism or community that the file does not name
15 reactions and 33 genes.
The model file names no subsystems; reactions are grouped by the subsystem or pathway that their identifiers have in BiGG, VMH, KEGG or MetaCyc, so a group may be only a fragment of its pathway.

- NAD + D-Lyxitol <-> NADH + H+ + D-Lyxulose in the cytosol_0. D-arabinitol:NAD 4-oxidoreductase (EC 1.1.1.11), encoded by ABE32204.1 or ABE32204.1.
- ATP + D-Lyxulose <-> ADP + H+ + D-Xylulose5-phosphate in the cytosol_0. ATP:D-xylulose 5-phosphotransferase (EC 2.7.1.17), encoded by ABE32222.1 or ABE32700.1 or ABE32205.1.
- Xylose <-> D-Lyxulose in the cytosol_0. D xylose aldose ketose isomerase (EC 5.3.1.5), encoded by ABE33371.1 or ABE30682.1.
- ATP + Glucuronate <-> ADP + H+ + 1-Phospho-alpha-D-glucuronate in the cytosol_0. ATP:D-glucuronate 1-phosphotransferase (EC 2.7.1.43), encoded by ABE35273.1.
- NAD + Xylose <-> NADH + H+ + D-Xylonolactone in the cytosol_0. D-xylose:NAD+ 1-oxidoreductase (EC 1.1.1.121, 1.1.1.175), encoded by ABE37211.1 or ABE37211.1.
- H2O + D-Xylonolactone -> H+ + D-Xylonate in the cytosol_0. D-Xylonolactone lactonohydrolase (EC 3.1.1.68), encoded by ABE37210.1.
- D-Xylonate -> H2O + 2-Dehydro-3-deoxy-D-xylonate in the cytosol_0. D-Xylonate hydro-lyase (EC 4.2.1.82), encoded by ABE37209.1 or ABE37209.1.
- L-Arabinose <-> L-Ribulose in the cytosol_0. L Arabinose aldose ketose isomerase (EC 5.3.1.4), encoded by ABE29131.1 or ABE30721.1 or ABE29276.1 or ABE36385.1 or ABE33780.1 or ABE30459.1 or ABE36957.1 or ABE33046.1 or ABE36706.1 or ABE34236.1 or ABE35766.1 or ABE31457.1.
- UTP + Glucose-1-phosphate <-> PPi + UDP-glucose in the cytosol_0. UTP:alpha-D-glucose-1-phosphate uridylyltransferase (EC 2.7.7.9), encoded by ABE36962.1 or ABE30744.1 or ABE31619.1 or ABE34229.1.
- H2O + 2 NAD + UDP-glucose <-> 2 NADH + 3 H+ + UDPglucuronate in the cytosol_0. UDP glucose NAD plus 6 oxidoreductase (EC 1.1.1.22), encoded by ABE36939.1 or ABE31961.1 or ABE30724.1.
- H2O + NADP + 2,5-Dioxopentanoate -> NADPH + 2-Oxoglutarate + 2 H+ in the cytosol_0. 2,5-dioxopentanoate:NADP+ 5-oxidoreductase (EC 1.2.1.26, 1.2.1.3), encoded by ABE30908.1.
- L-ribulose-5-phosphate <-> L-Xylulose 5-phosphate in the cytosol_0. L-ribulose-5-phosphate 3-epimerase (EC 5.-.-.-, 5.1.3.1, 5.1.3.22), encoded by ABE34208.1.
- NAD + Ribitol <-> NADH + H+ + D-Ribulose in the cytosol_0. Ribitol:NAD+ 2-oxidoreductase (EC 1.1.1.56), encoded by ABE32699.1 or ABE32699.1.
- ATP + D-Ribulose <-> ADP + H+ + D-Ribulose5-phosphate in the cytosol_0. ATP:D-ribulose 5-phosphotransferase (EC 2.7.1.16, 2.7.1.47), encoded by ABE35273.1.
- L-Xylulose 1-phosphate <-> Glycerone-phosphate + Glycolaldehyde in the cytosol_0. L xylulose 1 phosphate glycolaldehyde lyase glycerone phosphate forming (EC 4.1.2.19), encoded by ABE34617.1.

Genes: ABE32204.1, ABE36939.1, ABE31961.1, ABE30724.1, ABE32222.1, ABE32700.1, ABE32205.1, ABE35273.1, ABE37211.1, ABE29131.1, ABE30721.1, ABE29276.1, ABE36385.1, ABE33780.1, ABE30459.1, ABE36957.1, ABE33046.1, ABE36706.1, ABE34236.1, ABE35766.1, ABE31457.1, ABE33371.1, ABE30682.1, ABE36962.1, ABE30744.1, ABE31619.1, ABE34229.1, ABE37209.1, ABE30908.1, ABE34208.1, ABE37210.1, ABE32699.1, ABE34617.1